One subsystem of reduced_model_S37 (LewisLabUCSD/iCHO3K), a genome-scale metabolic model of an organism or community that the file does not name: 20 reactions and 23 genes.

- h2o + 2-aminoacrylate -> ammonium + pyruvate in the cytosol. 2-Aminoacrylate hydrolysis (EC 4.3.1.17), encoded by Sds or Sdsl.
- pyruvate + l-serine -> l-alanine + hydroxypyruvate in the cytosol. L-Serine:pyruvate aminotransferase Glycine, serine and threonine metabolism EC:2.6.1.51, encoded by Agxt.
- h2o + NADP+ + methylglyoxal -> 2 H+ + NADPH + pyruvate in the cytosol. Aldose reductase (EC 1.2.1.19, 1.2.1.23, 1.2.1.49), encoded by Akr1b1.
- h2o + NAD+ + betaine aldehyde <-> 2 H+ + NADH + glycine betaine in the cytosol. p-cumic alcohol:NAD+ oxidoreductase Glycine, serine and threonine metabolism EC:1.2.1.8, encoded by Aldh7a1 or Aldh9a1.
- h2o + NADP+ + betaine aldehyde <-> 2 H+ + NADPH + glycine betaine in the cytosol. p-Cumic alcohol:NADP+ oxidoreductase Glycine, serine and threonine metabolism EC:1.2.1.8, encoded by Aldh7a1.
- FAD + choline c5h14no -> FADH2 + betaine aldehyde in the mitochondrion. choline dehydrogenase (FAD acceptor), mitochondrial (EC 1.1.99.1), encoded by Chdh.
- h2o + NAD+ + betaine aldehyde -> 2 H+ + NADH + glycine betaine in the mitochondrion. betaine-aldehyde dehydrogenase, mitochondrial (EC 1.2.1.8), encoded by Aldh7a1.
- 5,6,7,8-tetrahydrofolate + l-serine <-> glycine + h2o + 5,10-methylenetetrahydrofolate in the mitochondrion. glycine hydroxymethyltransferase, reversible, mitochondrial (EC 2.1.2.1), encoded by Shmt2 or Shmt1.
- glycine + H+ + succinyl-coa -> CoA + co2 + 5-amino-4-oxopentanoate in the mitochondrion. 5-aminolevulinate synthase (EC 2.3.1.37), encoded by Alas2 or Alas1.
- glycine + H+ + lipoamide c8h15nos2 <-> co2 + s aminomethyldihydrolipoamide c9h21n2os2 in the mitochondrion. glycine-cleavage complex (lipoamide), mitochondrial (EC 1.4.4.2), encoded by Gldc and (Gcsh or LOC100756550).
- s aminomethyldihydrolipoamide c9h21n2os2 + 5,6,7,8-tetrahydrofolate -> ammonium + dihydrolipoamide c8h17nos2 + 5,10-methylenetetrahydrofolate in the mitochondrion. glycine-cleavage system (lipoamide) irreversible, mitochondrial (EC 2.1.2.10), encoded by Amt and (Gcsh or LOC100756550).
- NAD+ + dihydrolipoamide c8h17nos2 <-> H+ + NADH + lipoamide c8h15nos2 in the mitochondrion. dihydrolipoamide dehydrogenase (EC 1.8.1, 1.8.1.4), encoded by Dld and (Gcsh or LOC100756550).
- glycine + H+ + lipoylprotein s2x <-> co2 + s aminomethyldihydrolipoylprotein ch6ns2x in the mitochondrion. glycine-cleavage complex (lipoylprotein), mitochondrial (EC 1.4.4.2), encoded by Gldc and (Gcsh or LOC100756550).
- 5,6,7,8-tetrahydrofolate + s aminomethyldihydrolipoylprotein ch6ns2x -> ammonium + 5,10-methylenetetrahydrofolate + dihydrolipolprotein h2s2x in the mitochondrion. glycine-cleavage complex (lipoylprotein) irreversible, mitochondrial (EC 2.1.2.10), encoded by Amt and (Gcsh or LOC100756550).
- NAD+ + dihydrolipolprotein h2s2x <-> H+ + NADH + lipoylprotein s2x in the mitochondrion. glycine-cleavage complex (lipoylprotein), mitochondrial (EC 1.8.1.4), encoded by Dld or LOC100774281.
- o2 + glycolate c2h3o3 -> hydrogen peroxide + glyoxylate in the cytosol. Glycolate:Oxygen 2-Oxidoreductase, encoded by Hao1 or Hao2.
- NAD+ + 3-phospho-d-glycerate -> H+ + NADH + 3-phosphohydroxypyruvate in the cytosol. phosphoglycerate dehydrogenase (EC 1.1.1.95), encoded by Phgdh.
- l-glutamate(1-) + 3-phosphohydroxypyruvate -> 2-oxoglutarate + o-phospho-l-serine in the cytosol. phosphoserine transaminase (EC 2.6.1.52), encoded by Psat1.
- h2o + o-phospho-l-serine -> phosphate + l-serine in the cytosol. phosphoserine phosphatase (L-serine) (EC 3.1.3.3), encoded by Psph.
- pyruvate + l-serine -> l-alanine + hydroxypyruvate in the mitochondrion. serine-pyruvate aminotransferase, encoded by Agxt2.

Genes: Sds, Sdsl, Alas2, Alas1, Akr1b1, Aldh7a1, Aldh9a1, Chdh, Gldc, Gcsh, LOC100756550, Amt, Dld, LOC100774281, Shmt2, Shmt1, Hao1, Hao2, Phgdh, Psat1, Psph, Agxt, Agxt2

Subsystem: GLYCINE, SERINE, ALANINE AND THREONINE METABOLISM